Phenylobacterium-zucineum (paromita98/RECONSTRUCTION-OF-GENOME-SCALE-METABOLIC-MODEL): tetrapyrrole biosynthesis II (from glycine)
Organism: Phenylobacterium zucineum
5 reactions and 4 genes.

1. Succinyl-CoA:glycine C-succinyl-transferase(decarboxylating), EC 2.3.1.37
   H+ + Glycine + Succinyl-CoA → CO2 + 5-Aminolevulinate + CoA  (cytosol)
   Genes: NC_011144_1_1882499_1881291 or NC_011144_1_3208271_3207063

2. 5-aminolevulinate hydro-lyase (adding 5-aminolevulinate and cyclizing; porphobilinogen-forming), EC 4.2.1.24
   2 5-Aminolevulinate → H+ + 2 H2O + Porphobilinogen  (cytosol)
   Genes: NC_011144_1_1886607_1887593

3. porphobilinogen:(4-[2-carboxyethyl]-3-[carboxymethyl]pyrrol-2-yl)methyltransferase (hydrolysing), EC 2.5.1.61, 4.3.1.8
   H2O + 4 Porphobilinogen → 4 NH3 + Hydroxymethylbilane  (cytosol)
   Genes: NC_011144_1_3855196_3854237

4. Succinyl-CoA:glycine C-succinyl-transferase(decarboxylating), EC 2.3.1.37
   Glycine + Succinyl-CoA ⇌ CoA + 2-Amino-3-oxoadipate  (cytosol)
   Genes: NC_011144_1_1882499_1881291 or NC_011144_1_3208271_3207063

5. Succinyl-CoA:glycine C-succinyl-transferase(decarboxylating), EC 2.3.1.37
   H+ + 2-Amino-3-oxoadipate → CO2 + 5-Aminolevulinate  (cytosol)
   Genes: NC_011144_1_1882499_1881291 or NC_011144_1_3208271_3207063

Genes: NC_011144_1_1886607_1887593, NC_011144_1_3855196_3854237, NC_011144_1_1882499_1881291, NC_011144_1_3208271_3207063